One subsystem of AGORA2 Salmonella enterica subsp enterica serovar Agona str 28 O 08, a genome-scale metabolic model of Salmonella enterica subsp enterica serovar Agona str 28 O 08, version 2.01: 10 reactions and 7 genes.

reaction | equation | compartment | EC | gene rule | PMID
N-Acetyl-D-galactosaminyl-(N-acetylneuraminyl)-D-galactosyl-D-glucosylceramide Hydrolase | N-Acetyl-D-galactosaminyl-1,4-beta-N-acetylneuraminyl-2,3-alpha-D- galactosyl-1,4-beta-D-glucosylceramide + H2O ⇌ N-acetylneuraminate + GA2 | cytosol | - | WP_000871527.1 or SA28_RS21305 | -
(N-Acetylneuraminyl)-D-galactosyl-D-glucosylceramide hydrolase | beta-D-Galactosyl-1,4-beta-D-glucosylceramide + N-acetylneuraminate ⇌ alpha-N-acetylneuraminosyl-(2->3)-beta-D-galactosyl-(1->4)-beta-D-glucosylceramide(1-) + H2O | cytosol | - | SA28_RS21305 or WP_000871527.1 | -
Phosphatidate Phosphatase | ceramide 1-phosphate(2-) + H2O → N-acylsphingosine + phosphate | cytosol | 3.1.3.4 | WP_000830109.1 | -
Sphingomyelin Synthase (Homo Sapiens) | N-acylsphingosine + Phosphatidylcholine → diglyceride + sphingomyelin betaine | cytosol | - | WP_000458893.1 | -
Sphingomyelin Phosphodiesterase | H2O + sphingomyelin betaine → choline phosphate(1-) + N-acylsphingosine + H+ | cytosol | 3.1.4.12 | SA28_RS25195 or WP_000589380.1 | -
S-Adenosyl-L-Methionine:Phosphodimethylethanolamine N-Methyltransferase | Phosphodimethylethanolamine + S-Adenosyl-L-methionine ⇌ S-Adenosyl-L-homocysteine + choline phosphate(1-) | cytosol | 2.1.1.103 | WP_000138962.1 | -
S-Adenosyl-L-Methionine:Methylethanolamine Phosphate N-Methyltransferase | N-methylethanolaminium phosphate(1-) + S-Adenosyl-L-methionine ⇌ Phosphodimethylethanolamine + S-Adenosyl-L-homocysteine + 2 H+ | cytosol | 2.1.1.103 | WP_000138962.1 | -
Phosphatidate Phosphatase | H2O + sphingosine 1-phosphate(1-) → phosphate + sphingosine(1+) | cytosol | 3.1.3.4 | WP_000830109.1 | -
Sialidase, Cytosol (Neu2) | N-acetylneuraminosyl-D-galactosyl-N-acetyl-D-galactosaminyl-(N-acetylneuraminosyl)-D-galactosyl-D-glucosylceramide dianion + H2O → N-acetylneuraminate + ganglioside GM1 | cytosol | - | SA28_RS21305 or WP_000871527.1 | -
3-Sn-Phosphatidate Phosphohydrolase Sphingolipid Metabolism | H2O + (2S,3R)-2-azaniumyl-3-hydroxyoctadecyl phosphate → phosphate + sphinganine(1+) | cytosol | 3.1.3.4 | WP_000830109.1 | -

Subsystem: Sphingolipid metabolism